# Phosphatidylcholine Biosynthesis PC(14:1(9Z)/20:3(8Z,11Z,14Z)) (SMP0070024, PW071040)

Organism: Mus musculus
Category: Metabolite Pathway / Metabolic

## Reactions and transport
1. PS(14:1(9Z)/20:3(8Z,11Z,14Z)) => PE(14:1(9Z)/20:3(8Z,11Z,14Z)) + Carbon dioxide; catalysed by Phosphatidylserine decarboxylase proenzyme, mitochondrial (Pisd)
2. Transport: PE(14:1(9Z)/20:3(8Z,11Z,14Z)) [Mitochondrial Inner Membrane] => PE(14:1(9Z)/20:3(8Z,11Z,14Z)) [Mitochondrial membrane]
3. Transport: PE(14:1(9Z)/20:3(8Z,11Z,14Z)) [Endoplasmic Reticulum Membrane] => PE(14:1(9Z)/20:3(8Z,11Z,14Z)) [Mitochondrial membrane]
4. PE(14:1(9Z)/20:3(8Z,11Z,14Z)) + S-Adenosylmethionine => S-Adenosylhomocysteine + PE-NMe(14:1(9Z)/20:3(8Z,11Z,14Z)); catalysed by Phosphatidylethanolamine N-methyltransferase (Pemt)
5. PE-NMe(14:1(9Z)/20:3(8Z,11Z,14Z)) + S-Adenosylmethionine => S-Adenosylhomocysteine + PE-NMe2(14:1(9Z)/20:3(8Z,11Z,14Z)); catalysed by Phosphatidylethanolamine N-methyltransferase (Pemt); EC 2.1.1.71
6. PE-NMe2(14:1(9Z)/20:3(8Z,11Z,14Z)) + S-Adenosylmethionine => S-Adenosylhomocysteine + PC(14:1(9Z)/20:3(8Z,11Z,14Z)); catalysed by Phosphatidylethanolamine N-methyltransferase (Pemt); EC 2.1.1.71
7. Transport: PC(14:1(9Z)/20:3(8Z,11Z,14Z)) [Endoplasmic Reticulum Membrane] => PC(14:1(9Z)/20:3(8Z,11Z,14Z)) [Mitochondrial membrane]
8. Ethanolamine + Adenosine triphosphate => Adenosine diphosphate + Hydrogen Ion + O-Phosphoethanolamine; catalysed by Choline kinase alpha (Chka); EC 2.7.1.82
9. Cytidine triphosphate + O-Phosphoethanolamine => CDP-Ethanolamine + Pyrophosphate; catalysed by Ethanolamine-phosphate cytidylyltransferase (Pcyt2); EC 2.7.7.14
10. DG(14:1(9Z)/20:3(8Z,11Z,14Z)/0:0) + CDP-Ethanolamine => Cytidine monophosphate + PE(14:1(9Z)/20:3(8Z,11Z,14Z)); catalysed by Choline/ethanolaminephosphotransferase 1 (Cept1)
11. Choline + Adenosine triphosphate => Adenosine diphosphate + Phosphorylcholine; catalysed by Choline kinase alpha (Chka)
12. Cytidine triphosphate + Phosphorylcholine => CDP-Choline + Pyrophosphate; catalysed by Choline-phosphate cytidylyltransferase A (Pcyt1a); EC 2.7.7.15
13. DG(14:1(9Z)/20:3(8Z,11Z,14Z)/0:0) + CDP-Choline => Cytidine monophosphate + Hydrogen Ion + PC(14:1(9Z)/20:3(8Z,11Z,14Z)); catalysed by Choline/ethanolaminephosphotransferase 1 (Cept1)

## Proteins
Choline-phosphate cytidylyltransferase A (Pcyt1a, P49586); Ethanolamine-phosphate cytidylyltransferase (Pcyt2, Q922E4); Choline kinase alpha (Chka, O54804); Choline/ethanolaminephosphotransferase 1 (Cept1, Q8BGS7); Phosphatidylethanolamine N-methyltransferase (Pemt, Q61907); Phosphatidylserine decarboxylase proenzyme, mitochondrial (Pisd, Q8BSF4)

## Metabolites
Adenosine diphosphate; Adenosine triphosphate; CDP-Choline; CDP-Ethanolamine; Carbon dioxide; Choline; Cytidine monophosphate; Cytidine triphosphate; DG(14:1(9Z)/20:3(8Z,11Z,14Z)/0:0); Ethanolamine; Hydrogen Ion; O-Phosphoethanolamine; PC(14:1(9Z)/20:3(8Z,11Z,14Z)); PE(14:1(9Z)/20:3(8Z,11Z,14Z)); PE-NMe(14:1(9Z)/20:3(8Z,11Z,14Z)); PE-NMe2(14:1(9Z)/20:3(8Z,11Z,14Z)); PS(14:1(9Z)/20:3(8Z,11Z,14Z)); Phosphorylcholine; Pyrophosphate; S-Adenosylhomocysteine; S-Adenosylmethionine

## Summary
Phosphatidylcholines (PC) are a class of phospholipids that incorporate a phosphocholine headgroup into a diacylglycerol backbone. They are the most abundant phospholipid in eukaryotic cell membranes and has both structural and signalling roles. In eukaryotes, there exist two phosphatidylcholine biosynthesis pathways: the Kennedy pathway and the methylation pathway. The Kennedy pathway begins with the direct phosphorylation of free choline into phosphocholine followed by conversion into CDP-choline and subsequently phosphatidylcholine. It is the major synthesis route in animals. The methylation pathway involves the 3 successive methylations of phosphatidylethanolamine to form phosphatidylcholine. The first reaction of the Kennedy pathway involves the cytosol-localized enzyme choline/ethanolamine kinase catalyzing the conversion of choline into phosphocholine. Second, choline-phosphate cytidylyltransferase, localized to the endoplasmic reticulum membrane, catalyzes the conversion of phosphocholine to CDP-choline. Last, choline/ethanolaminephosphotransferase catalyzes phosphatidylcholine biosynthesis from CDP-choline. It requires either magnesium or manganese ions as cofactors. A parallel Kennedy pathway forms phosphatidylethanolamine from ethanolamine - the only difference being a different enzyme, ethanolamine-phosphate cytidylyltransferase, catalyzing the second step. Phosphatidylethanolamine is also synthesized from phosphatidylserine in the mitochondrial membrane by phosphatidylserine decarboxylase. Phosphatidylethanolamine funnels into the methylation pathway in which phosphatidylethanolamine N-methyltransferase (PEMT) then catalyzes three sequential N-methylation steps to convert phosphatidylethanolamine to phosphatidylcholine. PEMT uses S-adenosyl-L-methionine as a methyl donor.

## References
PMID 15489334, PMID 21183079, PMID 19468303, PMID 15161093, PMID 12693553